3-hydroxypropanoate/4-hydroxybutanate cycle in Flagellimonas algicola
Subsystem of Allomuricauda_algicola (AuReMe/HoloInteract), a genome-scale metabolic model of Flagellimonas algicola. It holds 7 reactions and 10 genes.

reaction | equation | compartment | EC | gene rule | PMID
acetyl-CoA C-acyltransferase | 2 acetyl-CoA <=> acetoacetyl-CoA + CoA | cytosol | - | (FGG15_RS05220) or (FGG15_RS00655) | -
methylmalonyl-CoA epimerase | (R)-methylmalonyl-CoA <=> (S)-methylmalonyl-CoA | cytosol | - | FGG15_RS13165 | -
acyl-CoA carboxylase subunit beta | ATP + propanoyl-CoA + hydrogencarbonate <=> H+ + (S)-methylmalonyl-CoA + phosphate + ADP | cytosol | - | FGG15_RS05885 | -
methylmalonyl-CoA mutase subunit beta | (R)-methylmalonyl-CoA <=> succinyl-CoA | cytosol | - | (FGG15_RS05915) or (FGG15_RS05910) | -
carbonate dehydratase | hydrogencarbonate + H+ <=> CO2 + H2O | cytosol | - | FGG15_RS13790 | -
acetyl-CoA carboxylase biotin carboxylase subunit | hydrogencarbonate + a [biotin carboxyl-carrier-protein dimer]-N6-biotinyl-L-lysine + ATP => phosphate + a [carboxyl-carrier protein dimer]-N6-carboxybiotinyl-L-lysine + ADP + H+ | cytosol | - | (FGG15_RS13580) or (FGG15_RS05890) | -
acetyl-CoA carboxylase, carboxyltransferase subunit beta | acetyl-CoA + a [carboxyl-carrier protein dimer]-N6-carboxybiotinyl-L-lysine => malonyl-CoA + a [biotin carboxyl-carrier-protein dimer]-N6-biotinyl-L-lysine | cytosol | - | FGG15_RS16750 | -